Propanoate metabolism in Escherichia coli P0301867 11
Subsystem of AGORA2 Escherichia coli P0301867 11, a genome-scale metabolic model of Escherichia coli P0301867 11, version 2.01. It holds 11 reactions and 16 genes.

- Acetoacetate + ATP + CoA -> Acetoacetyl-CoA + AMP + Diphosphate in the cytosol. Acetoacetyl Coenzyme A:Acetate Coa-Transferase (EC 6.2.1.16), encoded by (ECP030186711_RS16540 or ECP030186711_RS10285) and unknown gene.
- Succinyl-CoA <-> (R)-methylmalonyl-CoA(5-) in the cytosol. Methylmalonyl-CoA mutase (EC 5.4.99.2), encoded by ECP030186711_RS16060.
- 2-Oxobutanoate + CoA -> Formate + Propanoyl-CoA in the cytosol. 2-Oxobutanoate formate lyase (EC 2.3.1.54), encoded by (ECP030186711_RS17610 or ECP030186711_RS22385 or ECP030186711_RS05075 or ECP030186711_RS05600 or ECP030186711_RS25715) or ECP030186711_RS17610.
- H2O + Oxaloacetate + Propanoyl-CoA -> 2-methylcitrate(3-) + CoA + H+ in the cytosol. 2-Methylcitrate Synthase (EC 2.3.3.5), encoded by ECP030186711_RS02305.
- 2-methylcitrate(3-) -> (Z)-but-2-ene-1,2,3-tricarboxylate + H2O in the cytosol. 2-methylcitrate dehydratase (EC 4.2.1.79), encoded by ECP030186711_RS02310.
- (Z)-but-2-ene-1,2,3-tricarboxylate + H2O -> (2S,3R)-3-hydroxybutane-1,2,3-tricarboxylate in the cytosol. 2-methylisocitrate dehydratase (EC 4.2.1.99), no gene assigned.
- (2S,3R)-3-hydroxybutane-1,2,3-tricarboxylate <-> Pyruvate + Succinate in the cytosol. methylisocitrate lyase (EC 4.1.3.30), encoded by ECP030186711_RS02300.
- phosphate + Propanoyl-CoA -> CoA + Propanoyl phosphate in the cytosol. Phosphate acetyltransferase (EC 2.3.1.8), encoded by ECP030186711_RS12950.
- ADP + Propanoyl phosphate <-> ATP + Propionate in the cytosol. Propionate kinase (EC 2.7.2.1), encoded by (ECP030186711_RS17615 or ECP030186711_RS12945) or ECP030186711_RS17615.
- ATP + CoA + Propionate -> ADP + phosphate + Propanoyl-CoA in the cytosol. Acetate Coenzyme A Ligase (ADP-Forming) (EC 6.2.1.13), encoded by ECP030186711_RS22995 and ECP030186711_RS02315.
- ATP + CoA + Propionate -> AMP + Propanoyl-CoA + Diphosphate in the cytosol. Acetyl Coenzyme A Synthase (Propionate) (EC 6.2.1.17), encoded by ECP030186711_RS02315.